One subsystem of PPU_AU1 (Devlin-Moyer/macaw), a genome-scale metabolic model of Pseudomonas putida KT2440: 21 reactions and 20 genes.
The model file names no subsystems; reactions are grouped by the subsystem or pathway that their identifiers have in BiGG, VMH, KEGG or MetaCyc, so a group may be only a fragment of its pathway.

- Cis-1,2-Dihydroxycyclohexa-3,5-diene-1-carboxylate + NAD+ → CO2 + Catechol + NADH in the cytoplasm. 1,2-dihydrodihydroxybenzoate dehydrogenase (EC 1.3.1.25), encoded by PP_3164.
- O2 + Catechol → Cis,cis-Muconate + 2 H+ in the cytoplasm. Catechol 1,2-dioxygenase; (EC 1.13.11.1), encoded by PP_3166 or PP_3713.
- Cis,cis-Muconate + H+ ⇌ Mucolactone in the cytoplasm. Muconate cycloisomerase (EC 5.5.1.1), encoded by PP_3715.
- Mucolactone ⇌ 5-Oxo-4,5-dihydrofuran-2-acetate in the cytoplasm. Mucolactone isomerase (EC 5.3.3.4), encoded by PP_3714.
- H2O + 5-Oxo-4,5-dihydrofuran-2-acetate → H+ + 3-Oxoadipate in the cytoplasm. 3-oxoadipate enol-lactone hydrolase (EC 3.1.1.24), encoded by PP_1380.
- Succinyl-CoA + 3-Oxoadipate → 3-Oxoadipyl-CoA + Succinate in the cytoplasm. 3-oxoadipate CoA-transferase (EC 2.8.3.6), encoded by PP_3952 and PP_3951.
- NADPH + H+ + O2 + 4-Hydroxybenzoate → NADP+ + H2O + 3,4-Dihydroxybenzoate in the cytoplasm. 4 hydroxybenzoate NADPHoxygen oxidoreductase  3 hydroxylating (EC 1.14.13.2, 1.14.13.33), encoded by PP_3537.
- O2 + 3,4-Dihydroxybenzoate → 2 H+ + Cis,cis-Butadiene-1,2,4-tricarboxylate in the cytoplasm. Protocatechuate 3 4 dioxygenase (EC 1.13.11.3), encoded by PP_4655 and PP_4656.
- H+ + Cis,cis-Butadiene-1,2,4-tricarboxylate → 4-Carboxymuconolactone in the cytoplasm. MUCCY kt (EC 5.5.1.2), encoded by PP_1379.
- 4-Carboxymuconolactone + H+ → 5-Oxo-4,5-dihydrofuran-2-acetate + CO2 in the cytoplasm. 4CMLCL kt (EC 4.1.1.44), encoded by PP_1381.
- H2O + NAD+ + Coniferyl aldehyde → Ferulate + 2 H+ + NADH in the cytoplasm. Coniferyl aldehyde dehydrogenase (EC 1.2.1.68), encoded by PP_5120.
- Ferulate + ATP + CoA → Diphosphate + Feruloyl-CoA + AMP in the cytoplasm. Feruloyl coenzyme A synthetase  AMP forming (EC 6.2.1.12, 6.2.1.34), encoded by PP_3356.
- H2O + Feruloyl-CoA → Vanillin + Acetyl-CoA in the cytoplasm. Enoyl coa hydratasealdolase (EC 4.1.2.41), encoded by PP_3358.
- Vanillin + H2O + NAD+ → Vanillate + 2 H+ + NADH in the cytoplasm. VanillinNAD oxidoreductase (EC 1.2.1.67), encoded by PP_3357.
- H+ + NADH + Vanillate + O2 → Formaldehyde + 3,4-Dihydroxybenzoate + H2O + NAD+ in the cytoplasm. Vanillateoxygen oxidoreductase  demethylating (EC 1.14.13.82), encoded by PP_3737 and PP_3736.
- ATP + 3,4-Dihydroxy-trans-cinnamate + CoA → Diphosphate + Caffeoyl-CoA + AMP in the cytoplasm. Feruloyl coenzyme A synthetase  AMP forming (EC 6.2.1.12), encoded by PP_3356.
- H2O + Caffeoyl-CoA → Acetyl-CoA + 3,4-dihydroxybenzaldehyde in the cytoplasm. Enoyl CoA hydratasealdolase, encoded by PP_3358.
- 3,4-dihydroxybenzaldehyde + H2O + NAD+ → 2 H+ + NADH + 3,4-Dihydroxybenzoate in the cytoplasm. VNDH 3, encoded by PP_3357.
- 3-Dehydroshikimate → H2O + 3,4-Dihydroxybenzoate in the cytoplasm. Dehydroshikimate dehydratase (EC 4.2.1.118), encoded by PP_2554.
- Trans 4 Hydroxycinnamate + ATP + CoA → Diphosphate + P coumaroyl CoA C30H38N7O18P3S1 + AMP in the cytoplasm. 4-Coumarate:Coa Ligase (AMP-Forming) (EC 6.2.1.12), encoded by PP_3356.
- H2O + P coumaroyl CoA C30H38N7O18P3S1 → Acetyl-CoA + 4-Hydroxybenzaldehyde in the cytoplasm. Enoyl CoA hydratasealdolase, encoded by PP_3358.

Genes: PP_3164, PP_3537, PP_5120, PP_1379, PP_3356, PP_3952, PP_3951, PP_3357, PP_3715, PP_4655, PP_4656, PP_3358, PP_1380, PP_2554, PP_3166, PP_3713, PP_3737, PP_3736, PP_3714, PP_1381

Subsystem: Aromatic Compounds Degradation, B Ketoadipate pathway